Cell Envelope Biosynthesis in Escherichia coli O104:H4 (genome 1038927.40)
Subsystem of BiGGr 1038927_40, a genome-scale metabolic model of Escherichia coli O104:H4 (genome 1038927.40). It holds 54 reactions and 37 genes.
The model file names no subsystems; reactions are grouped by the subsystem or pathway that their identifiers have in BiGG, VMH, KEGG or MetaCyc, so a group may be only a fragment of its pathway.

reaction | equation | compartment | EC | gene rule | PMID
phosphoglucosamine mutase | alpha-D-glucosamine 1-phosphate(1-) ⇌ alpha-D-glucosamine 6-phosphate(1-) | cytosol | 5.4.2.10 | IBJIGOLK_02461 | -
glutamate racemase | D-glutamate(1-) ⇌ L-glutamate(1-) | cytosol | 5.1.1.3 | IBJIGOLK_03350 | -
glucosamine-1-phosphate N-acetyltransferase | acetyl-CoA(4-) + alpha-D-glucosamine 1-phosphate(1-) → N-acetyl-alpha-D-glucosamine 1-phosphate(2-) + coenzyme A(4-) + hydron | cytosol | 2.3.1.157, 2.3.1.4 | IBJIGOLK_03103 | -
UDP-N-acetylglucosamine diphosphorylase | N-acetyl-alpha-D-glucosamine 1-phosphate(2-) + hydron + UTP(4-) → diphosphate(3-) + UDP-N-acetyl-alpha-D-glucosamine(2-) | cytosol | 2.7.7.23 | IBJIGOLK_03103 | -
UDP-N-acetylglucosamine 2-epimerase | UDP-N-acetyl-alpha-D-glucosamine(2-) ⇌ UDP-N-acetyl-alpha-D-mannosamine(2-) | cytosol | 5.1.3.14 | IBJIGOLK_03156 | -
UDP-N-acetyl-D-mannosamine oxidoreductase | H2O + 2 NAD(1-) + UDP-N-acetyl-alpha-D-mannosamine(2-) → 3 hydron + 2 NADH(2-) + UDP-N-acetyl-alpha-D-mannosaminouronate(3-) | cytosol | 1.1.1.336 | IBJIGOLK_03157 | -
GDP-4-oxo-L-fucose reductase | GDP-4-dehydro-6-deoxy-alpha-D-mannose(2-) + hydron + NADPH(4-) → GDP-beta-L-fucose(2-) + NADP(3-) | cytosol | 1.1.1.271 | IBJIGOLK_01233 | -
glucose-1-phosphate thymidylyltransferase | dTTP(4-) + D-glucopyranose 1-phosphate(2-) + hydron → dTDP-alpha-D-glucose(2-) + diphosphate(3-) | cytosol | 2.7.7.24 | IBJIGOLK_03159 | -
dTDPglucose 4,6-dehydratase | dTDP-alpha-D-glucose(2-) → dTDP-4-dehydro-6-deoxy-alpha-D-glucose(2-) + H2O | cytosol | 4.2.1.46 | IBJIGOLK_03158 | -
dTDP-4-dehydrorhamnose 3,5-epimerase | dTDP-4-dehydro-6-deoxy-alpha-D-glucose(2-) → dTDP-4-dehydro-beta-L-rhamnose(2-) | cytosol | 5.1.3.13 | GAP | -
dTDP-4-dehydrorhamnose reductase | dTDP-4-dehydro-beta-L-rhamnose(2-) + hydron + NADPH(4-) → dTDP-6-deoxy-beta-L-mannose(2-) + NADP(3-) | cytosol | 1.1.1.133 | GAP | -
UDP-N-acetylenolpyruvoylglucosamine reductase | hydron + NADPH(4-) + UDP-N-acetyl-3-O-(1-carboxylatovinyl)-alpha-D-glucosamine(3-) → NADP(3-) + UDP-N-acetyl-alpha-D-muramate(3-) | cytosol | 1.3.1.98 | IBJIGOLK_03355 | -
UDP-N-acetylmuramoyl-L-alanine synthetase | L-alanine + ATP(4-) + UDP-N-acetyl-alpha-D-muramate(3-) → ADP(3-) + hydron + phosphate + UDP-N-acetylmuramoyl-L-alaninate(3-) | cytosol | 6.3.2.8 | IBJIGOLK_03943 | -
D-alanine-D-alanine ligase (reversible) | 2 D-alanine + ATP(4-) ⇌ ADP(3-) + D-alanyl-D-alanine zwitterion + hydron + phosphate | cytosol | 6.3.2.4 | IBJIGOLK_04247 or IBJIGOLK_03944 | -
UDP-N-acetylmuramoyl-L-alanyl-D-glutamyl-meso-2,6-diaminopimeloyl-D-alanyl-D-alanine synthetase | D-alanyl-D-alanine zwitterion + ATP(4-) + UDP-N-acetyl-alpha-D-muramoyl-L-alanyl-D-gamma-glutamyl-meso-2,6-diaminoheptanedioate(4-) → ADP(3-) + hydron + phosphate + UDP-N-acetylmuramoyl-L-alanyl-gamma-D-glutamyl-meso-2,6-diaminopimeloyl-D-alanyl-D-alaninate(4-) | cytosol | 6.3.2.10 | IBJIGOLK_03938 | -
UTP-glucose-1-phosphate uridylyltransferase (irreversible) | D-glucopyranose 1-phosphate(2-) + hydron + UTP(4-) → diphosphate(3-) + UDP-alpha-D-glucose(2-) | cytosol | 2.7.7.64, 2.7.7.9 | IBJIGOLK_00182 | -
UDPglucose 6-dehydrogenase | H2O + 2 NAD(1-) + UDP-alpha-D-glucose(2-) → 3 hydron + 2 NADH(2-) + UDP-alpha-D-glucuronate(3-) | cytosol | 1.1.1.22 | IBJIGOLK_01211 | -
mannose-1-phosphate guanylyltransferase (GDP) | GDP(3-) + hydron + alpha-D-mannose 1-phosphate(2-) → GDP-alpha-D-mannose(2-) + phosphate | cytosol | 2.7.7.22 | IBJIGOLK_01230 | -
GDP-mannose mannosyl hydrolase | GDP-alpha-D-mannose(2-) + H2O → GDP(3-) + hydron + D-mannopyranose | cytosol | - | IBJIGOLK_01232 | -
GDP-mannose phyrophosphatase | GDP-alpha-D-mannose(2-) + H2O → guanosine 5'-monophosphate(2-) + 2 hydron + alpha-D-mannose 1-phosphate(2-) | cytosol | 3.6.1.-, 3.6.1.21 | IBJIGOLK_01647 | -
undecaprenyl-phosphate glucose phosphotransferase | ditrans,polycis-undecaprenyl phosphate(2-) + UDP-alpha-D-glucose(2-) ⇌ alpha-D-glucosyl ditrans,polycis-undecaprenyl diphosphate(2-) + uridine 5'-monophosphate(2-) | cytosol | - | IBJIGOLK_01228 | -
phospho-N-acetylmuramoyl-pentapeptide-transferase (meso-2,6-diaminopimelate) | ditrans,polycis-undecaprenyl phosphate(2-) + UDP-N-acetylmuramoyl-L-alanyl-gamma-D-glutamyl-meso-2,6-diaminopimeloyl-D-alanyl-D-alaninate(4-) → undecaprenyldiphospho-N-acetylmuramoyl-L-alanyl-D-gamma-glutamyl-meso-2,6-diaminopimeloyl-D-alanyl-D-alanine(4-) + uridine 5'-monophosphate(2-) | cytosol | 2.7.8.13 | IBJIGOLK_03939 | -
UDP-N-acetylglucosamine-N-acetylmuramyl-(pentapeptide)pyrophosphoryl-undecaprenol N-acetylglucosamine transferase | UDP-N-acetyl-alpha-D-glucosamine(2-) + undecaprenyldiphospho-N-acetylmuramoyl-L-alanyl-D-gamma-glutamyl-meso-2,6-diaminopimeloyl-D-alanyl-D-alanine(4-) → hydron + undecaprenyldiphospho-N-acetyl-(N-acetylglucosaminyl)muramoyl-L-alanyl-D-gamma-glutamyl-meso-2,6-diaminopimeloyl-D-alanyl-D-alanine(4-) + UDP(3-) | cytosol | 2.4.1.227 | IBJIGOLK_03942 | -
UDP-N-acetylmuramoyl-L-alanyl-D-glutamate synthetase | ATP(4-) + D-glutamate(1-) + UDP-N-acetylmuramoyl-L-alaninate(3-) → ADP(3-) + hydron + phosphate + UDP-N-acetyl-alpha-D-muramoyl-L-alanyl-D-glutamate(4-) | cytosol | 6.3.2.9 | IBJIGOLK_03940 | -
UDP-N-acetylmuramoyl-L-alanyl-D-glutamyl-meso-2,6-diaminopimelate synthetase | meso-2,6-diaminopimelic acid dizwitterion + ATP(4-) + UDP-N-acetyl-alpha-D-muramoyl-L-alanyl-D-glutamate(4-) → ADP(3-) + hydron + phosphate + UDP-N-acetyl-alpha-D-muramoyl-L-alanyl-D-gamma-glutamyl-meso-2,6-diaminoheptanedioate(4-) | cytosol | 6.3.2.13 | IBJIGOLK_03937 | -
UDP-N-acetyl-D-mannosaminuronic acid transferase | UDP-N-acetyl-alpha-D-mannosaminouronate(3-) + N-acetyl-alpha-D-glucosaminyl-1-diphospho-ditrans,polycis-undecaprenol(2-) → hydron + UDP(3-) + beta-D-ManNAcA-(1->4)-alpha-D-GlcNAc-1-diphospho-ditrans,polycis-undecaprenol(3-) | cytosol | 2.4.1.180 | IBJIGOLK_03165 | -
UDP-N-acetylglucosamine:undecaprenylphosphate N-acetylglucosamine -1-phosphate transferase | UDP-N-acetyl-alpha-D-glucosamine(2-) + ditrans,polycis-undecaprenyl phosphate(2-) → uridine 5'-monophosphate(2-) + N-acetyl-alpha-D-glucosaminyl-1-diphospho-ditrans,polycis-undecaprenol(2-) | cytosol | - | IBJIGOLK_03154 | -
fatty-acid-CoA ligase (hexadecanoate transport via vectoral Co-A coupling) | ATP(4-) [cytosol] + coenzyme A(4-) [cytosol] + hydron [periplasm] + hexadecanoate [periplasm] → adenosine 5'-monophosphate(2-) [cytosol] + hydron [cytosol] + palmitoyl-CoA(4-) [cytosol] + diphosphate(3-) [cytosol] | several | - | IBJIGOLK_00730 or IBJIGOLK_00885 | -
fatty-acid-CoA thioesterase (hexadecanoate) | H2O + palmitoyl-CoA(4-) → coenzyme A(4-) + hydron + hexadecanoate | cytosol | 3.1.2.2, 3.1.2.22 | IBJIGOLK_04321 | -
fatty-acid-CoA ligase (octadecanoate transport via vectoral Co-A coupling) | ATP(4-) [cytosol] + coenzyme A(4-) [cytosol] + hydron [periplasm] + octadecanoate [periplasm] → adenosine 5'-monophosphate(2-) [cytosol] + hydron [cytosol] + diphosphate(3-) [cytosol] + stearoyl-CoA(4-) [cytosol] | several | - | IBJIGOLK_00730 or IBJIGOLK_00885 | -
fatty-acid-CoA thioesterase (octadecanoate) | H2O + stearoyl-CoA(4-) → coenzyme A(4-) + hydron + octadecanoate | cytosol | 3.1.2.2 | IBJIGOLK_04321 | -
fatty-acid-CoA ligase (octanoate transport via vectoral Co-A coupling) | ATP(4-) [cytosol] + coenzyme A(4-) [cytosol] + hydron [periplasm] + octanoate [periplasm] → adenosine 5'-monophosphate(2-) [cytosol] + hydron [cytosol] + octanoyl-CoA(4-) [cytosol] + diphosphate(3-) [cytosol] | several | - | IBJIGOLK_00885 or IBJIGOLK_00730 | -
fatty-acid-CoA thioesterase (octanoate) | H2O + octanoyl-CoA(4-) → coenzyme A(4-) + hydron + octanoate | cytosol | - | IBJIGOLK_04321 | -
fatty-acid-CoA ligase (hexanoate transport via vectoral Co-A coupling) | ATP(4-) [cytosol] + coenzyme A(4-) [cytosol] + hydron [periplasm] + hexanoate [periplasm] → adenosine 5'-monophosphate(2-) [cytosol] + hydron [cytosol] + hexanoyl-CoA(4-) [cytosol] + diphosphate(3-) [cytosol] | several | - | IBJIGOLK_00885 or IBJIGOLK_00730 | -
fatty-acid-CoA thioesterase (hexanoate) | H2O + hexanoyl-CoA(4-) → coenzyme A(4-) + hydron + hexanoate | cytosol | - | IBJIGOLK_04321 | -
fatty-acid-CoA ligase (decanoate transport via vectoral Co-A coupling) | ATP(4-) [cytosol] + coenzyme A(4-) [cytosol] + decanoate [periplasm] + hydron [periplasm] → adenosine 5'-monophosphate(2-) [cytosol] + decanoyl-CoA(4-) [cytosol] + hydron [cytosol] + diphosphate(3-) [cytosol] | several | - | IBJIGOLK_00885 or IBJIGOLK_00730 | -
fatty-acid-CoA thioesterase (decanoate) | decanoyl-CoA(4-) + H2O → coenzyme A(4-) + decanoate + hydron | cytosol | 3.1.2.2 | IBJIGOLK_04321 | -
fatty-acid-CoA ligase (dodecanoate transport via vectoral Co-A coupling) | ATP(4-) [cytosol] + coenzyme A(4-) [cytosol] + dodecanoate [periplasm] + hydron [periplasm] → adenosine 5'-monophosphate(2-) [cytosol] + lauroyl-CoA(4-) [cytosol] + hydron [cytosol] + diphosphate(3-) [cytosol] | several | - | IBJIGOLK_00730 or IBJIGOLK_00885 | -
fatty-acid-CoA thioesterase (dodecanoate) | lauroyl-CoA(4-) + H2O → coenzyme A(4-) + dodecanoate + hydron | cytosol | 3.1.2.2 | IBJIGOLK_04321 | -
fatty-acid-CoA ligase (tetradecanoate transport via vectoral Co-A coupling) | ATP(4-) [cytosol] + coenzyme A(4-) [cytosol] + hydron [periplasm] + tetradecanoate [periplasm] → adenosine 5'-monophosphate(2-) [cytosol] + hydron [cytosol] + diphosphate(3-) [cytosol] + myristoyl-CoA(4-) [cytosol] | several | - | IBJIGOLK_00730 or IBJIGOLK_00885 | -
fatty-acid-CoA thioesterase (tetradecanoate) | H2O + myristoyl-CoA(4-) → coenzyme A(4-) + hydron + tetradecanoate | cytosol | 3.1.2.2 | IBJIGOLK_04321 | -
fatty-acid-CoA ligase (octadecenoate transport via vectoral Co-A coupling) | ATP(4-) [cytosol] + coenzyme A(4-) [cytosol] + hydron [periplasm] + oleate [periplasm] → adenosine 5'-monophosphate(2-) [cytosol] + hydron [cytosol] + oleoyl-CoA(4-) [cytosol] + diphosphate(3-) [cytosol] | several | - | IBJIGOLK_00885 or IBJIGOLK_00730 | -
fatty-acid-CoA thioesterase (octadecenoate) | H2O + oleoyl-CoA(4-) → coenzyme A(4-) + hydron + oleate | cytosol | - | IBJIGOLK_04321 | -
fatty-acid-CoA ligase (tetradecenoate transport via vectoral Co-A coupling) | ATP(4-) [cytosol] + coenzyme A(4-) [cytosol] + hydron [periplasm] + myristoleate [periplasm] → adenosine 5'-monophosphate(2-) [cytosol] + hydron [cytosol] + diphosphate(3-) [cytosol] + (9Z)-myristoleoyl-CoA(4-) [cytosol] | several | - | IBJIGOLK_00730 or IBJIGOLK_00885 | -
fatty-acid-CoA thioesterase (tetradecenoate) | H2O + (9Z)-myristoleoyl-CoA(4-) → coenzyme A(4-) + hydron + myristoleate | cytosol | - | IBJIGOLK_04321 | -
fatty-acid-CoA ligase (hexadecenoate transport via vectoral Co-A coupling) | ATP(4-) [cytosol] + coenzyme A(4-) [cytosol] + hydron [periplasm] + palmitoleate [periplasm] → adenosine 5'-monophosphate(2-) [cytosol] + hydron [cytosol] + palmitoleoyl-CoA(4-) [cytosol] + diphosphate(3-) [cytosol] | several | - | IBJIGOLK_00885 or IBJIGOLK_00730 | -
fatty-acid-CoA thioesterase (hexadecenoate) | H2O + palmitoleoyl-CoA(4-) → coenzyme A(4-) + hydron + palmitoleate | cytosol | - | IBJIGOLK_04321 | -
glutamine-fructose-6-phosphate transaminase | beta-D-fructofuranose 6-phosphate(2-) + L-glutamine → alpha-D-glucosamine 6-phosphate(1-) + L-glutamate(1-) | cytosol | 2.6.1.16 | IBJIGOLK_03102 | -
Ethanolamine ammonia-lyase | ethanolaminium(1+) → acetaldehyde + ammonium | cytosol | 4.3.1.7 | IBJIGOLK_01630 and IBJIGOLK_01629 | -
myo-inositol 1-phosphatase | H2O + 1D-myo-inositol 1-phosphate(2-) → myo-inositol + phosphate | cytosol | 3.1.3.25 | IBJIGOLK_01719 | -
undecaprenyl-diphosphatase | H2O + ditrans,polycis-undecaprenyl diphosphate(3-) → hydron + phosphate + ditrans,polycis-undecaprenyl phosphate(2-) | cytosol | - | IBJIGOLK_04749 or IBJIGOLK_00290 or IBJIGOLK_02340 | -
undecaprenyl-diphosphatase (periplasm) | H2O + ditrans,polycis-undecaprenyl diphosphate(3-) → hydron + phosphate + ditrans,polycis-undecaprenyl phosphate(2-) | periplasm | - | IBJIGOLK_00290 or IBJIGOLK_02340 or IBJIGOLK_04749 | -
5-keto-4-deoxyuronate isomerase | 5-dehydro-4-deoxy-D-glucuronate → 3-deoxy-D-glycero-hexo-2,5-diulosonate | cytosol | - | IBJIGOLK_02018 | -
UDPgalactopyranose mutase | UDP-alpha-D-galactose(2-) → UDP-alpha-D-galactofuranose(2-) | cytosol | 5.4.99.9 | GAP | -

Genes: IBJIGOLK_02461, IBJIGOLK_03103, IBJIGOLK_03350, IBJIGOLK_03156, IBJIGOLK_01233, IBJIGOLK_03159, IBJIGOLK_03158, IBJIGOLK_03355, IBJIGOLK_03939, IBJIGOLK_03942, IBJIGOLK_00182, IBJIGOLK_03937, IBJIGOLK_03943, IBJIGOLK_03940, IBJIGOLK_03938, IBJIGOLK_03102, IBJIGOLK_01630, IBJIGOLK_01629, IBJIGOLK_01230, IBJIGOLK_01719, IBJIGOLK_01211, IBJIGOLK_03157, IBJIGOLK_03165, IBJIGOLK_03154, IBJIGOLK_00730, IBJIGOLK_00885, IBJIGOLK_04749, IBJIGOLK_00290, IBJIGOLK_02340, IBJIGOLK_04321, IBJIGOLK_01232, IBJIGOLK_04247, IBJIGOLK_03944, IBJIGOLK_02018, IBJIGOLK_01647, IBJIGOLK_01228, GAP